One subsystem of KBase model GCF_000020985.1, a genome-scale metabolic model of Thermodesulfovibrio yellowstonii DSM 11347: 3 reactions and 3 genes.
The model file names no subsystems; reactions are grouped by the subsystem or pathway that their identifiers have in BiGG, VMH, KEGG or MetaCyc, so a group may be only a fragment of its pathway.

- ATP + L-Alanine + UDP-MurNAc => ADP + Phosphate + H+ + UDP-N-acetylmuramoyl-L-alanine in the cytosol. UDP-N-acetylmuramate:L-alanine ligase (ADP-forming) (EC 6.3.2.8), encoded by murC [THEYE_A1321].
- ATP + D-Glutamate + UDP-N-acetylmuramoyl-L-alanine => ADP + Phosphate + H+ + UDP-N-acetylmuramoyl-L-alanyl-D-glutamate in the cytosol. UDP-N-acetylmuramoyl-L-alanine:D-glutamate ligase(ADP-forming) (EC 6.3.2.9), encoded by murD [THEYE_A1324].
- L-Glutamate <=> D-Glutamate in the cytosol. glutamate racemase (EC 5.1.1.3), encoded by murI [THEYE_A1384].

Genes: murC, murD, murI

Subsystem: D-Glutamine and D-glutamate metabolism